One subsystem of B_fragilis_NCTC9343 (cumbof/muODE), a genome-scale metabolic model of an organism or community that the file does not name: 3 reactions and 1 gene.

- H2O + Uridine ⇌ Uracil + D-Ribose in the cytosol. Uridine ribohydrolase (EC 3.2.2.3), encoded by NC_003228_3_1122.
- H2O + Uridine ⇌ Uracil + beta-D-Ribofuranose in the cytosol. Uridine ribohydrolase (EC 3.2.2.3), encoded by NC_003228_3_1122.
- H2O + Cytidine ⇌ D-Ribose + Cytosine in the cytosol. Cytidine ribohydrolase (EC 3.2.2.3), encoded by NC_003228_3_1122.

Subsystem: pyrimidine ribonucleosides salvage III